ecModel (SysBioChalmers/EnzymeConstrained_humanModels): Fatty acid oxidation (part 9 of 9)
Organism: Homo sapiens
1451 reactions and 73 genes.

reaction | equation | compartment | EC | gene rule | PMID
Fatty-Acid- Coenzyme A Ligase (reversible) (No1) | AMP [cytosol] + phytanoyl-CoA [cytosol] + PPi [cytosol] + 0.00023148 prot_O14975 [extracellular] => ATP [cytosol] + CoA [cytosol] + Phytanate [cytosol] | several | - | SLC27A2 | -
Beta Oxidation of Fatty Acid (arm) | 5 CoA + 3 FAD + 5 H2O + linoleoyl-CoA + 5 NAD+ => pmet_FAOXC182806m | mitochondria | - | ACADM or ACADS | -
Beta Oxidation of Fatty Acid (No1) | 1.4468e-05 prot_P11310 [extracellular] + pmet_FAOXC182806m [mitochondria] => 5 acetyl-CoA [mitochondria] + 3 FADH2 [mitochondria] + 5 H+ [mitochondria] + 5 NADH [mitochondria] + octanoyl-CoA [mitochondria] | several | - | ACADM | -
Beta Oxidation of Fatty Acid (No2) | 6.825e-06 prot_P16219 [extracellular] + pmet_FAOXC182806m [mitochondria] => 5 acetyl-CoA [mitochondria] + 3 FADH2 [mitochondria] + 5 H+ [mitochondria] + 5 NADH [mitochondria] + octanoyl-CoA [mitochondria] | several | - | ACADS | -
Malonyl Coenzyme A-Acp Transacylase, Mitochondrial (No1) | malonyl-CoA [mitochondria] + [ACP] [mitochondria] + 2.7778e-06 prot_Q8IVS2 [extracellular] => CoA [mitochondria] + malonyl-[ACP] [mitochondria] | several | - | MCAT | -
Malonyl Coenzyme A-Acp Transacylase, Mitochondrial (reversible) (No1) | CoA [mitochondria] + malonyl-[ACP] [mitochondria] + 0.00023148 prot_Q8IVS2 [extracellular] => malonyl-CoA [mitochondria] + [ACP] [mitochondria] | several | - | MCAT | -
Peroxisomal Acyl Coenzyme A Thioesterase (No1) | H2O [peroxisome] + phytanoyl-CoA [peroxisome] + 8.4175e-07 prot_P49753 [extracellular] => CoA [peroxisome] + H+ [peroxisome] + Phytanate [peroxisome] | several | - | ACOT2 | -
Fatty Acid Activation (C16Br), Peroxisomal (No1) | ATP [peroxisome] + CoA [peroxisome] + Phytanate [peroxisome] + 0.0095785 prot_O14975 [extracellular] => AMP [peroxisome] + phytanoyl-CoA [peroxisome] + PPi [peroxisome] | several | - | SLC27A2 | -
Long-Chain-Fatty-Acid- Coenzyme A Ligase (arm) | ATP + CoA + linoleate => pmet_RE1514M | mitochondria | - | ACSL4 or ACSL3 or ACSL1 or ACSL6 or ACSL5 | -
Long-Chain-Fatty-Acid- Coenzyme A Ligase (No1) | 0.0095785 prot_O60488 [extracellular] + pmet_RE1514M [mitochondria] => AMP [mitochondria] + linoleoyl-CoA [mitochondria] + PPi [mitochondria] | several | - | ACSL4 | -
Fatty Acid Beta Oxidation (C18:2->C16:2), Mitochondrial (No1) | CoA [mitochondria] + FAD [mitochondria] + H2O [mitochondria] + linoleoyl-CoA [mitochondria] + NAD+ [mitochondria] + 6.825e-06 prot_P49748 [extracellular] + 6.825e-06 prot_P40939 [extracellular] + 6.825e-06 prot_P55084 [extracellular] => acetyl-CoA [mitochondria] + FADH2 [mitochondria] + H+ [mitochondria] + NADH [mitochondria] + 7,10-Hexadecadienoyl Coenzyme A [mitochondria] | several | - | ACADVL and HADHA and HADHB | -
Fatty Acid Beta Oxidation (C16:2->C14:2), Mitochondrial (No1) | CoA [mitochondria] + FAD [mitochondria] + H2O [mitochondria] + NAD+ [mitochondria] + 7,10-Hexadecadienoyl Coenzyme A [mitochondria] + 6.825e-06 prot_P49748 [extracellular] + 6.825e-06 prot_P40939 [extracellular] + 6.825e-06 prot_P55084 [extracellular] => acetyl-CoA [mitochondria] + FADH2 [mitochondria] + H+ [mitochondria] + NADH [mitochondria] + 5,8-Tetradecadienoyl Coenzyme A [mitochondria] | several | - | ACADVL and HADHA and HADHB | -
Fatty Acid Beta Oxidation (C18:2->C18:2Oh), Mitochondrial (No1) | FAD [mitochondria] + H2O [mitochondria] + linoleoyl-CoA [mitochondria] + 2.3837e-06 prot_P49748 [extracellular] + 2.3837e-06 prot_P40939 [extracellular] => FADH2 [mitochondria] + 3-Hydroxyoctadecadienoyl Coenzyme A [mitochondria] | several | - | ACADVL and HADHA | -
Long-Chain-Fatty-Acid- Coenzyme A Ligase (reversible) (arm) | AMP + linoleoyl-CoA + PPi => pmet_RE1514M_REV | mitochondria | - | ACSL4 or ACSL3 or ACSL1 or ACSL6 or ACSL5 | -
Long-Chain-Fatty-Acid- Coenzyme A Ligase (reversible) (No1) | 0.00023148 prot_O60488 [extracellular] + pmet_RE1514M_REV [mitochondria] => ATP [mitochondria] + CoA [mitochondria] + linoleate [mitochondria] | several | - | ACSL4 | -
Long-Chain-Fatty-Acid- Coenzyme A Ligase (reversible) (No2) | 0.00023148 prot_O95573 [extracellular] + pmet_RE1514M_REV [mitochondria] => ATP [mitochondria] + CoA [mitochondria] + linoleate [mitochondria] | several | - | ACSL3 | -
Long-Chain-Fatty-Acid- Coenzyme A Ligase (reversible) (No3) | 0.00023148 prot_P33121 [extracellular] + pmet_RE1514M_REV [mitochondria] => ATP [mitochondria] + CoA [mitochondria] + linoleate [mitochondria] | several | - | ACSL1 | -
Long-Chain-Fatty-Acid- Coenzyme A Ligase (reversible) (No4) | 0.00023148 prot_Q9UKU0 [extracellular] + pmet_RE1514M_REV [mitochondria] => ATP [mitochondria] + CoA [mitochondria] + linoleate [mitochondria] | several | - | ACSL6 | -
Long-Chain-Fatty-Acid- Coenzyme A Ligase (reversible) (No5) | 0.00023148 prot_Q9ULC5 [extracellular] + pmet_RE1514M_REV [mitochondria] => ATP [mitochondria] + CoA [mitochondria] + linoleate [mitochondria] | several | - | ACSL5 | -
Long-Chain-Fatty-Acid- Coenzyme A Ligase (No2) | 0.0095785 prot_O95573 [extracellular] + pmet_RE1514M [mitochondria] => AMP [mitochondria] + linoleoyl-CoA [mitochondria] + PPi [mitochondria] | several | - | ACSL3 | -
Long-Chain-Fatty-Acid- Coenzyme A Ligase (No3) | 0.0095785 prot_P33121 [extracellular] + pmet_RE1514M [mitochondria] => AMP [mitochondria] + linoleoyl-CoA [mitochondria] + PPi [mitochondria] | several | - | ACSL1 | -
Long-Chain-Fatty-Acid- Coenzyme A Ligase (No4) | 0.0095785 prot_Q9UKU0 [extracellular] + pmet_RE1514M [mitochondria] => AMP [mitochondria] + linoleoyl-CoA [mitochondria] + PPi [mitochondria] | several | - | ACSL6 | -
Long-Chain-Fatty-Acid- Coenzyme A Ligase (No5) | 0.0095785 prot_Q9ULC5 [extracellular] + pmet_RE1514M [mitochondria] => AMP [mitochondria] + linoleoyl-CoA [mitochondria] + PPi [mitochondria] | several | - | ACSL5 | -
Long-Chain-Fatty-Acid- Coenzyme A Ligase (arm) | ATP + CoA + linoleate => pmet_RE1514X | peroxisome | - | ACSL4 or ACSL3 or SLC27A2 or ACSL1 or ACSL6 or ACSL5 | -
Long-Chain-Fatty-Acid- Coenzyme A Ligase (No1) | 0.0095785 prot_O60488 [extracellular] + pmet_RE1514X [peroxisome] => AMP [peroxisome] + linoleoyl-CoA [peroxisome] + PPi [peroxisome] | several | - | ACSL4 | -
RE1516X (arm) | FAD + linoleoyl-CoA => pmet_RE1516X | peroxisome | - | ACOX3 or ACOX1 | -
RE1516X (No1) | 12.8601 prot_O15254 [extracellular] + pmet_RE1516X [peroxisome] => FADH2 [peroxisome] + trans,cis,cis-2,9,12-octadecatrienoyl-CoA [peroxisome] | several | - | ACOX3 | -
RE1516X (reversible) (arm) | FADH2 + trans,cis,cis-2,9,12-octadecatrienoyl-CoA => pmet_RE1516X_REV | peroxisome | - | ACOX3 or ACOX1 | -
RE1516X (reversible) (No1) | 12.8601 prot_O15254 [extracellular] + pmet_RE1516X_REV [peroxisome] => FAD [peroxisome] + linoleoyl-CoA [peroxisome] | several | - | ACOX3 | -
Long-Chain-Fatty-Acid- Coenzyme A Ligase (reversible) (arm) | AMP + linoleoyl-CoA + PPi => pmet_RE1514X_REV | peroxisome | - | ACSL4 or ACSL3 or SLC27A2 or ACSL1 or ACSL6 or ACSL5 | -
Long-Chain-Fatty-Acid- Coenzyme A Ligase (reversible) (No1) | 0.00023148 prot_O60488 [extracellular] + pmet_RE1514X_REV [peroxisome] => ATP [peroxisome] + CoA [peroxisome] + linoleate [peroxisome] | several | - | ACSL4 | -
Long-Chain-Fatty-Acid- Coenzyme A Ligase (reversible) (No2) | 0.00023148 prot_O95573 [extracellular] + pmet_RE1514X_REV [peroxisome] => ATP [peroxisome] + CoA [peroxisome] + linoleate [peroxisome] | several | - | ACSL3 | -
Long-Chain-Fatty-Acid- Coenzyme A Ligase (reversible) (No3) | 0.00023148 prot_O14975 [extracellular] + pmet_RE1514X_REV [peroxisome] => ATP [peroxisome] + CoA [peroxisome] + linoleate [peroxisome] | several | - | SLC27A2 | -
Long-Chain-Fatty-Acid- Coenzyme A Ligase (reversible) (No4) | 0.00023148 prot_P33121 [extracellular] + pmet_RE1514X_REV [peroxisome] => ATP [peroxisome] + CoA [peroxisome] + linoleate [peroxisome] | several | - | ACSL1 | -
Long-Chain-Fatty-Acid- Coenzyme A Ligase (reversible) (No5) | 0.00023148 prot_Q9UKU0 [extracellular] + pmet_RE1514X_REV [peroxisome] => ATP [peroxisome] + CoA [peroxisome] + linoleate [peroxisome] | several | - | ACSL6 | -
Long-Chain-Fatty-Acid- Coenzyme A Ligase (reversible) (No6) | 0.00023148 prot_Q9ULC5 [extracellular] + pmet_RE1514X_REV [peroxisome] => ATP [peroxisome] + CoA [peroxisome] + linoleate [peroxisome] | several | - | ACSL5 | -
RE1516X (reversible) (No2) | 12.8601 prot_Q15067 [extracellular] + pmet_RE1516X_REV [peroxisome] => FAD [peroxisome] + linoleoyl-CoA [peroxisome] | several | - | ACOX1 | -
RE1516X (No2) | 12.8601 prot_Q15067 [extracellular] + pmet_RE1516X [peroxisome] => FADH2 [peroxisome] + trans,cis,cis-2,9,12-octadecatrienoyl-CoA [peroxisome] | several | - | ACOX1 | -
Long-Chain-Fatty-Acid- Coenzyme A Ligase (No2) | 0.0095785 prot_O95573 [extracellular] + pmet_RE1514X [peroxisome] => AMP [peroxisome] + linoleoyl-CoA [peroxisome] + PPi [peroxisome] | several | - | ACSL3 | -
Long-Chain-Fatty-Acid- Coenzyme A Ligase (No3) | 0.0095785 prot_O14975 [extracellular] + pmet_RE1514X [peroxisome] => AMP [peroxisome] + linoleoyl-CoA [peroxisome] + PPi [peroxisome] | several | - | SLC27A2 | -
Long-Chain-Fatty-Acid- Coenzyme A Ligase (No4) | 0.0095785 prot_P33121 [extracellular] + pmet_RE1514X [peroxisome] => AMP [peroxisome] + linoleoyl-CoA [peroxisome] + PPi [peroxisome] | several | - | ACSL1 | -
Long-Chain-Fatty-Acid- Coenzyme A Ligase (No5) | 0.0095785 prot_Q9UKU0 [extracellular] + pmet_RE1514X [peroxisome] => AMP [peroxisome] + linoleoyl-CoA [peroxisome] + PPi [peroxisome] | several | - | ACSL6 | -
Long-Chain-Fatty-Acid- Coenzyme A Ligase (No6) | 0.0095785 prot_Q9ULC5 [extracellular] + pmet_RE1514X [peroxisome] => AMP [peroxisome] + linoleoyl-CoA [peroxisome] + PPi [peroxisome] | several | - | ACSL5 | -
RE1517X (arm) | cis,cis-palmito-7,10-dienoyl-CoA + FAD => pmet_RE1517X | peroxisome | - | ACOX3 or ACOX1 | -
RE1517X (No1) | 12.8601 prot_O15254 [extracellular] + pmet_RE1517X [peroxisome] => FADH2 [peroxisome] + trans,cis,cis-2,7,10-hexadecatrienoyl-CoA [peroxisome] | several | - | ACOX3 | -
RE1517X (reversible) (arm) | FADH2 + trans,cis,cis-2,7,10-hexadecatrienoyl-CoA => pmet_RE1517X_REV | peroxisome | - | ACOX3 or ACOX1 | -
RE1517X (reversible) (No1) | 12.8601 prot_O15254 [extracellular] + pmet_RE1517X_REV [peroxisome] => cis,cis-palmito-7,10-dienoyl-CoA [peroxisome] + FAD [peroxisome] | several | - | ACOX3 | -
RE1517X (reversible) (No2) | 12.8601 prot_Q15067 [extracellular] + pmet_RE1517X_REV [peroxisome] => cis,cis-palmito-7,10-dienoyl-CoA [peroxisome] + FAD [peroxisome] | several | - | ACOX1 | -
RE1517X (No2) | 12.8601 prot_Q15067 [extracellular] + pmet_RE1517X [peroxisome] => FADH2 [peroxisome] + trans,cis,cis-2,7,10-hexadecatrienoyl-CoA [peroxisome] | several | - | ACOX1 | -
RE1518X (arm) | cis,cis-myristo-5,8-dienoyl-CoA + FAD => pmet_RE1518X | peroxisome | - | ACOX3 or ACOX1 | -
RE1518X (No1) | 12.8601 prot_O15254 [extracellular] + pmet_RE1518X [peroxisome] => FADH2 [peroxisome] + trans-2-cis,cis-5,8-tetradecatrienoyl-CoA [peroxisome] | several | - | ACOX3 | -
RE1518X (reversible) (arm) | FADH2 + trans-2-cis,cis-5,8-tetradecatrienoyl-CoA => pmet_RE1518X_REV | peroxisome | - | ACOX3 or ACOX1 | -
RE1518X (reversible) (No1) | 12.8601 prot_O15254 [extracellular] + pmet_RE1518X_REV [peroxisome] => cis,cis-myristo-5,8-dienoyl-CoA [peroxisome] + FAD [peroxisome] | several | - | ACOX3 | -
RE1518X (reversible) (No2) | 12.8601 prot_Q15067 [extracellular] + pmet_RE1518X_REV [peroxisome] => cis,cis-myristo-5,8-dienoyl-CoA [peroxisome] + FAD [peroxisome] | several | - | ACOX1 | -
RE1518X (No2) | 12.8601 prot_Q15067 [extracellular] + pmet_RE1518X [peroxisome] => FADH2 [peroxisome] + trans-2-cis,cis-5,8-tetradecatrienoyl-CoA [peroxisome] | several | - | ACOX1 | -
3-Hydroxyacyl Coenzyme A Dehydrogenase (arm) | NAD+ + 3(S)-3-Hydroxydodecen-(5Z)-Oyl Coenzyme A => pmet_RE2910M | mitochondria | - | HSD17B10 or HADHA or EHHADH or HSD17B4 or HADHB or HADH | -
3-Hydroxyacyl Coenzyme A Dehydrogenase (No1) | 1.5288e-07 prot_Q99714 [extracellular] + pmet_RE2910M [mitochondria] => H+ [mitochondria] + NADH [mitochondria] + 3-Oxolaur-Cis-5-Enoyl Coenzyme A [mitochondria] | several | - | HSD17B10 | -
3-Hydroxyacyl Coenzyme A Dehydrogenase (reversible) (arm) | H+ + NADH + 3-Oxolaur-Cis-5-Enoyl Coenzyme A => pmet_RE2910M_REV | mitochondria | - | HSD17B10 or HADHA or EHHADH or HSD17B4 or HADHB or HADH | -
3-Hydroxyacyl Coenzyme A Dehydrogenase (reversible) (No1) | 5.4466e-07 prot_Q99714 [extracellular] + pmet_RE2910M_REV [mitochondria] => NAD+ [mitochondria] + 3(S)-3-Hydroxydodecen-(5Z)-Oyl Coenzyme A [mitochondria] | several | - | HSD17B10 | -
Enoyl Coenzyme A Hydratase (reversible) (arm) | 3(S)-3-Hydroxydodecen-(5Z)-Oyl Coenzyme A => pmet_RE2921M_REV | mitochondria | - | HADHA or EHHADH or ECHS1 or HADHB | -
Enoyl Coenzyme A Hydratase (reversible) (No1) | 2.3837e-06 prot_P40939 [extracellular] + pmet_RE2921M_REV [mitochondria] => H2O [mitochondria] + Trans,Cis-Dodeca-2,5-Dienoyl Coenzyme A [mitochondria] | several | - | HADHA | -
RE2915M (arm) | FADH2 + Trans,Cis-Dodeca-2,5-Dienoyl Coenzyme A => pmet_RE2915M | mitochondria | - | ACADL or ACADM or ACOX1 or ACADSB | -
RE2915M (No1) | 0.00012346 prot_P28330 [extracellular] + pmet_RE2915M [mitochondria] => (5Z)-dodecenoyl-CoA [mitochondria] + FAD [mitochondria] | several | - | ACADL | -
RE2915M (reversible) (arm) | (5Z)-dodecenoyl-CoA + FAD => pmet_RE2915M_REV | mitochondria | - | ACADL or ACADM or ACOX1 or ACADSB | -
RE2915M (reversible) (No1) | 0.00012346 prot_P28330 [extracellular] + pmet_RE2915M_REV [mitochondria] => FADH2 [mitochondria] + Trans,Cis-Dodeca-2,5-Dienoyl Coenzyme A [mitochondria] | several | - | ACADL | -
Enoyl Coenzyme A Hydratase (arm) | H2O + Trans,Cis-Dodeca-2,5-Dienoyl Coenzyme A => pmet_RE2921M | mitochondria | - | HADHA or EHHADH or ECHS1 or HADHB | -
Enoyl Coenzyme A Hydratase (No1) | 2.3837e-06 prot_P40939 [extracellular] + pmet_RE2921M [mitochondria] => 3(S)-3-Hydroxydodecen-(5Z)-Oyl Coenzyme A [mitochondria] | several | - | HADHA | -
Enoyl Coenzyme A Hydratase (No2) | 1.5288e-07 prot_Q08426 [extracellular] + pmet_RE2921M [mitochondria] => 3(S)-3-Hydroxydodecen-(5Z)-Oyl Coenzyme A [mitochondria] | several | - | EHHADH | -
Enoyl Coenzyme A Hydratase (No3) | 4.9017e-08 prot_P30084 [extracellular] + pmet_RE2921M [mitochondria] => 3(S)-3-Hydroxydodecen-(5Z)-Oyl Coenzyme A [mitochondria] | several | - | ECHS1 | -
Enoyl Coenzyme A Hydratase (No4) | 1.8769e-05 prot_P55084 [extracellular] + pmet_RE2921M [mitochondria] => 3(S)-3-Hydroxydodecen-(5Z)-Oyl Coenzyme A [mitochondria] | several | - | HADHB | -
RE2915M (reversible) (No2) | 1.4468e-05 prot_P11310 [extracellular] + pmet_RE2915M_REV [mitochondria] => FADH2 [mitochondria] + Trans,Cis-Dodeca-2,5-Dienoyl Coenzyme A [mitochondria] | several | - | ACADM | -
RE2915M (reversible) (No3) | 12.8601 prot_Q15067 [extracellular] + pmet_RE2915M_REV [mitochondria] => FADH2 [mitochondria] + Trans,Cis-Dodeca-2,5-Dienoyl Coenzyme A [mitochondria] | several | - | ACOX1 | -
RE2915M (reversible) (No4) | 6.825e-06 prot_P45954 [extracellular] + pmet_RE2915M_REV [mitochondria] => FADH2 [mitochondria] + Trans,Cis-Dodeca-2,5-Dienoyl Coenzyme A [mitochondria] | several | - | ACADSB | -
RE2915M (No2) | 1.4468e-05 prot_P11310 [extracellular] + pmet_RE2915M [mitochondria] => (5Z)-dodecenoyl-CoA [mitochondria] + FAD [mitochondria] | several | - | ACADM | -
RE2915M (No3) | 12.8601 prot_Q15067 [extracellular] + pmet_RE2915M [mitochondria] => (5Z)-dodecenoyl-CoA [mitochondria] + FAD [mitochondria] | several | - | ACOX1 | -
RE2915M (No4) | 6.825e-06 prot_P45954 [extracellular] + pmet_RE2915M [mitochondria] => (5Z)-dodecenoyl-CoA [mitochondria] + FAD [mitochondria] | several | - | ACADSB | -
Enoyl Coenzyme A Hydratase (reversible) (No2) | 1.5288e-07 prot_Q08426 [extracellular] + pmet_RE2921M_REV [mitochondria] => H2O [mitochondria] + Trans,Cis-Dodeca-2,5-Dienoyl Coenzyme A [mitochondria] | several | - | EHHADH | -
Enoyl Coenzyme A Hydratase (reversible) (No3) | 4.9017e-08 prot_P30084 [extracellular] + pmet_RE2921M_REV [mitochondria] => H2O [mitochondria] + Trans,Cis-Dodeca-2,5-Dienoyl Coenzyme A [mitochondria] | several | - | ECHS1 | -
Enoyl Coenzyme A Hydratase (reversible) (No4) | 1.8769e-05 prot_P55084 [extracellular] + pmet_RE2921M_REV [mitochondria] => H2O [mitochondria] + Trans,Cis-Dodeca-2,5-Dienoyl Coenzyme A [mitochondria] | several | - | HADHB | -
3-Hydroxyacyl Coenzyme A Dehydrogenase (reversible) (No2) | 2.3837e-06 prot_P40939 [extracellular] + pmet_RE2910M_REV [mitochondria] => NAD+ [mitochondria] + 3(S)-3-Hydroxydodecen-(5Z)-Oyl Coenzyme A [mitochondria] | several | - | HADHA | -
3-Hydroxyacyl Coenzyme A Dehydrogenase (reversible) (No3) | 5.4466e-07 prot_Q08426 [extracellular] + pmet_RE2910M_REV [mitochondria] => NAD+ [mitochondria] + 3(S)-3-Hydroxydodecen-(5Z)-Oyl Coenzyme A [mitochondria] | several | - | EHHADH | -
3-Hydroxyacyl Coenzyme A Dehydrogenase (reversible) (No4) | 1.4172e-06 prot_P51659 [extracellular] + pmet_RE2910M_REV [mitochondria] => NAD+ [mitochondria] + 3(S)-3-Hydroxydodecen-(5Z)-Oyl Coenzyme A [mitochondria] | several | - | HSD17B4 | -
3-Hydroxyacyl Coenzyme A Dehydrogenase (reversible) (No5) | 1.8769e-05 prot_P55084 [extracellular] + pmet_RE2910M_REV [mitochondria] => NAD+ [mitochondria] + 3(S)-3-Hydroxydodecen-(5Z)-Oyl Coenzyme A [mitochondria] | several | - | HADHB | -
3-Hydroxyacyl Coenzyme A Dehydrogenase (reversible) (No6) | 5.4466e-07 prot_Q16836 [extracellular] + pmet_RE2910M_REV [mitochondria] => NAD+ [mitochondria] + 3(S)-3-Hydroxydodecen-(5Z)-Oyl Coenzyme A [mitochondria] | several | - | HADH | -
3-Hydroxyacyl Coenzyme A Dehydrogenase (No2) | 2.3837e-06 prot_P40939 [extracellular] + pmet_RE2910M [mitochondria] => H+ [mitochondria] + NADH [mitochondria] + 3-Oxolaur-Cis-5-Enoyl Coenzyme A [mitochondria] | several | - | HADHA | -
3-Hydroxyacyl Coenzyme A Dehydrogenase (No3) | 1.5288e-07 prot_Q08426 [extracellular] + pmet_RE2910M [mitochondria] => H+ [mitochondria] + NADH [mitochondria] + 3-Oxolaur-Cis-5-Enoyl Coenzyme A [mitochondria] | several | - | EHHADH | -
3-Hydroxyacyl Coenzyme A Dehydrogenase (No4) | 1.4172e-06 prot_P51659 [extracellular] + pmet_RE2910M [mitochondria] => H+ [mitochondria] + NADH [mitochondria] + 3-Oxolaur-Cis-5-Enoyl Coenzyme A [mitochondria] | several | - | HSD17B4 | -
3-Hydroxyacyl Coenzyme A Dehydrogenase (No5) | 1.8769e-05 prot_P55084 [extracellular] + pmet_RE2910M [mitochondria] => H+ [mitochondria] + NADH [mitochondria] + 3-Oxolaur-Cis-5-Enoyl Coenzyme A [mitochondria] | several | - | HADHB | -
3-Hydroxyacyl Coenzyme A Dehydrogenase (No6) | 1.5288e-07 prot_Q16836 [extracellular] + pmet_RE2910M [mitochondria] => H+ [mitochondria] + NADH [mitochondria] + 3-Oxolaur-Cis-5-Enoyl Coenzyme A [mitochondria] | several | - | HADH | -
3-Hydroxyacyl Coenzyme A Dehydrogenase (arm) | NAD+ + 3(S)-3-Hydroxydodecen-(5Z)-Oyl Coenzyme A => pmet_RE2910X | peroxisome | - | EHHADH or HSD17B4 | -
3-Hydroxyacyl Coenzyme A Dehydrogenase (No1) | 1.5288e-07 prot_Q08426 [extracellular] + pmet_RE2910X [peroxisome] => H+ [peroxisome] + NADH [peroxisome] + 3-Oxolaur-Cis-5-Enoyl Coenzyme A [peroxisome] | several | - | EHHADH | -
3-Hydroxyacyl Coenzyme A Dehydrogenase (reversible) (arm) | H+ + NADH + 3-Oxolaur-Cis-5-Enoyl Coenzyme A => pmet_RE2910X_REV | peroxisome | - | EHHADH or HSD17B4 | -
3-Hydroxyacyl Coenzyme A Dehydrogenase (reversible) (No1) | 5.4466e-07 prot_Q08426 [extracellular] + pmet_RE2910X_REV [peroxisome] => NAD+ [peroxisome] + 3(S)-3-Hydroxydodecen-(5Z)-Oyl Coenzyme A [peroxisome] | several | - | EHHADH | -
Enoyl Coenzyme A Hydratase (reversible) (No1) | 3(S)-3-Hydroxydodecen-(5Z)-Oyl Coenzyme A [peroxisome] + 1.5288e-07 prot_Q08426 [extracellular] => H2O [peroxisome] + Trans,Cis-Dodeca-2,5-Dienoyl Coenzyme A [peroxisome] | several | - | EHHADH | -
RE2915X (arm) | FADH2 + Trans,Cis-Dodeca-2,5-Dienoyl Coenzyme A => pmet_RE2915X | peroxisome | - | ACOX3 or ACOX1 | -
RE2915X (No1) | 12.8601 prot_O15254 [extracellular] + pmet_RE2915X [peroxisome] => (5Z)-dodecenoyl-CoA [peroxisome] + FAD [peroxisome] | several | - | ACOX3 | -
RE2915X (reversible) (arm) | (5Z)-dodecenoyl-CoA + FAD => pmet_RE2915X_REV | peroxisome | - | ACOX3 or ACOX1 | -
RE2915X (reversible) (No1) | 12.8601 prot_O15254 [extracellular] + pmet_RE2915X_REV [peroxisome] => FADH2 [peroxisome] + Trans,Cis-Dodeca-2,5-Dienoyl Coenzyme A [peroxisome] | several | - | ACOX3 | -
Enoyl Coenzyme A Hydratase (No1) | H2O [peroxisome] + Trans,Cis-Dodeca-2,5-Dienoyl Coenzyme A [peroxisome] + 1.5288e-07 prot_Q08426 [extracellular] => 3(S)-3-Hydroxydodecen-(5Z)-Oyl Coenzyme A [peroxisome] | several | - | EHHADH | -
RE2915X (reversible) (No2) | 12.8601 prot_Q15067 [extracellular] + pmet_RE2915X_REV [peroxisome] => FADH2 [peroxisome] + Trans,Cis-Dodeca-2,5-Dienoyl Coenzyme A [peroxisome] | several | - | ACOX1 | -
RE2915X (No2) | 12.8601 prot_Q15067 [extracellular] + pmet_RE2915X [peroxisome] => (5Z)-dodecenoyl-CoA [peroxisome] + FAD [peroxisome] | several | - | ACOX1 | -
3-Hydroxyacyl Coenzyme A Dehydrogenase (reversible) (No2) | 1.4172e-06 prot_P51659 [extracellular] + pmet_RE2910X_REV [peroxisome] => NAD+ [peroxisome] + 3(S)-3-Hydroxydodecen-(5Z)-Oyl Coenzyme A [peroxisome] | several | - | HSD17B4 | -
3-Hydroxyacyl Coenzyme A Dehydrogenase (No2) | 1.4172e-06 prot_P51659 [extracellular] + pmet_RE2910X [peroxisome] => H+ [peroxisome] + NADH [peroxisome] + 3-Oxolaur-Cis-5-Enoyl Coenzyme A [peroxisome] | several | - | HSD17B4 | -
RE2914X (arm) | (7Z)-tetradecenoyl-CoA + FAD => pmet_RE2914X | peroxisome | - | ACOX3 or ACOX1 | -
RE2914X (No1) | 12.8601 prot_O15254 [extracellular] + pmet_RE2914X [peroxisome] => FADH2 [peroxisome] + trans,cis-myristo-2,7-dienoyl-CoA [peroxisome] | several | - | ACOX3 | -
RE2914X (reversible) (arm) | FADH2 + trans,cis-myristo-2,7-dienoyl-CoA => pmet_RE2914X_REV | peroxisome | - | ACOX3 or ACOX1 | -
RE2914X (reversible) (No1) | 12.8601 prot_O15254 [extracellular] + pmet_RE2914X_REV [peroxisome] => (7Z)-tetradecenoyl-CoA [peroxisome] + FAD [peroxisome] | several | - | ACOX3 | -
RE2914X (reversible) (No2) | 12.8601 prot_Q15067 [extracellular] + pmet_RE2914X_REV [peroxisome] => (7Z)-tetradecenoyl-CoA [peroxisome] + FAD [peroxisome] | several | - | ACOX1 | -
RE2914X (No2) | 12.8601 prot_Q15067 [extracellular] + pmet_RE2914X [peroxisome] => FADH2 [peroxisome] + trans,cis-myristo-2,7-dienoyl-CoA [peroxisome] | several | - | ACOX1 | -
Phytanoyl Coenzyme A Dioxygenase (No1) | AKG [peroxisome] + O2 [peroxisome] + 3(S)-Phytanoyl Coenzyme A [peroxisome] + 9.8666 prot_O14832 [extracellular] => CO2 [peroxisome] + succinate [peroxisome] + 3(S)-2-Hydroxyphytanoyl Coenzyme A [peroxisome] | several | - | PHYH | -
Phytanate- Coenzyme A Ligase (No1) | ATP [peroxisome] + CoA [peroxisome] + phytanic acid [peroxisome] + 0.0095785 prot_O14975 [extracellular] => AMP [peroxisome] + PPi [peroxisome] + 3(S)-Phytanoyl Coenzyme A [peroxisome] | several | - | SLC27A2 | -
Phytanate- Coenzyme A Ligase (reversible) (No1) | AMP [peroxisome] + PPi [peroxisome] + 3(S)-Phytanoyl Coenzyme A [peroxisome] + 0.00023148 prot_O14975 [extracellular] => ATP [peroxisome] + CoA [peroxisome] + phytanic acid [peroxisome] | several | - | SLC27A2 | -
RE3104R (No1) | H+ [endoplasmic reticulum] + NADPH [endoplasmic reticulum] + trans-2-cis,cis,cis-8,11,14-eicosatetraenoyl-CoA [endoplasmic reticulum] + 3.8052e-06 prot_Q9BW60 [extracellular] => dihomo-gamma-linolenoyl-CoA [endoplasmic reticulum] + NADP+ [endoplasmic reticulum] | several | - | ELOVL1 | -
RE3165R (arm) | dihomo-gamma-linolenoyl-CoA + H+ + malonyl-CoA => pmet_RE3165R | endoplasmic reticulum | - | ELOVL5 or ELOVL1 or ELOVL6 or ELOVL2 | -
RE3165R (No1) | 0.00010288 prot_Q9NYP7 [extracellular] + pmet_RE3165R [endoplasmic reticulum] => CO2 [endoplasmic reticulum] + CoA [endoplasmic reticulum] + 3-oxo-docosa-cis,cis,cis-10,13,16-trienoyl-CoA [endoplasmic reticulum] | several | - | ELOVL5 | -
RE3166R (No1) | H+ [endoplasmic reticulum] + NADPH [endoplasmic reticulum] + 3-oxo-docosa-cis,cis,cis-10,13,16-trienoyl-CoA [endoplasmic reticulum] + 3.8052e-06 prot_Q9BW60 [extracellular] => NADP+ [endoplasmic reticulum] + 3(S)-hydroxy-10,13,16-all-cis-docosatrienoyl-CoA [endoplasmic reticulum] | several | - | ELOVL1 | -
RE3167R (No1) | 3(S)-hydroxy-10,13,16-all-cis-docosatrienoyl-CoA [endoplasmic reticulum] + 1.4172e-07 prot_Q9BW60 [extracellular] => H2O [endoplasmic reticulum] + trans,cis,cis,cis-2,10,13,16-docosatetraenoyl-CoA [endoplasmic reticulum] | several | - | ELOVL1 | -
RE3168R (No1) | H+ [endoplasmic reticulum] + NADPH [endoplasmic reticulum] + trans,cis,cis,cis-2,10,13,16-docosatetraenoyl-CoA [endoplasmic reticulum] + 3.8052e-06 prot_Q9BW60 [extracellular] => 10,13,16-docosatrienoyl-CoA [endoplasmic reticulum] + NADP+ [endoplasmic reticulum] | several | - | ELOVL1 | -
RE3168R (reversible) (No1) | 10,13,16-docosatrienoyl-CoA [endoplasmic reticulum] + NADP+ [endoplasmic reticulum] + 1.4172e-07 prot_Q9BW60 [extracellular] => H+ [endoplasmic reticulum] + NADPH [endoplasmic reticulum] + trans,cis,cis,cis-2,10,13,16-docosatetraenoyl-CoA [endoplasmic reticulum] | several | - | ELOVL1 | -
RE3167R (reversible) (No1) | H2O [endoplasmic reticulum] + trans,cis,cis,cis-2,10,13,16-docosatetraenoyl-CoA [endoplasmic reticulum] + 1.4172e-07 prot_Q9BW60 [extracellular] => 3(S)-hydroxy-10,13,16-all-cis-docosatrienoyl-CoA [endoplasmic reticulum] | several | - | ELOVL1 | -
RE3166R (reversible) (No1) | NADP+ [endoplasmic reticulum] + 3(S)-hydroxy-10,13,16-all-cis-docosatrienoyl-CoA [endoplasmic reticulum] + 1.4172e-07 prot_Q9BW60 [extracellular] => H+ [endoplasmic reticulum] + NADPH [endoplasmic reticulum] + 3-oxo-docosa-cis,cis,cis-10,13,16-trienoyl-CoA [endoplasmic reticulum] | several | - | ELOVL1 | -
RE3165R (No2) | 0.00010288 prot_Q9BW60 [extracellular] + pmet_RE3165R [endoplasmic reticulum] => CO2 [endoplasmic reticulum] + CoA [endoplasmic reticulum] + 3-oxo-docosa-cis,cis,cis-10,13,16-trienoyl-CoA [endoplasmic reticulum] | several | - | ELOVL1 | -
RE3165R (No3) | 0.00010288 prot_Q9H5J4 [extracellular] + pmet_RE3165R [endoplasmic reticulum] => CO2 [endoplasmic reticulum] + CoA [endoplasmic reticulum] + 3-oxo-docosa-cis,cis,cis-10,13,16-trienoyl-CoA [endoplasmic reticulum] | several | - | ELOVL6 | -
RE3165R (No4) | 0.00010288 prot_Q9NXB9 [extracellular] + pmet_RE3165R [endoplasmic reticulum] => CO2 [endoplasmic reticulum] + CoA [endoplasmic reticulum] + 3-oxo-docosa-cis,cis,cis-10,13,16-trienoyl-CoA [endoplasmic reticulum] | several | - | ELOVL2 | -
RE3104R (reversible) (No1) | dihomo-gamma-linolenoyl-CoA [endoplasmic reticulum] + NADP+ [endoplasmic reticulum] + 1.4172e-07 prot_Q9BW60 [extracellular] => H+ [endoplasmic reticulum] + NADPH [endoplasmic reticulum] + trans-2-cis,cis,cis-8,11,14-eicosatetraenoyl-CoA [endoplasmic reticulum] | several | - | ELOVL1 | -
RE3147R (No1) | (4Z,7Z,10Z,13Z,16Z,19Z)-docosahexaenoyl-CoA [endoplasmic reticulum] + 3 H+ [endoplasmic reticulum] + NADPH [endoplasmic reticulum] + 3.8052e-06 prot_Q9BW60 [extracellular] => (7Z,10Z,13Z,16Z)-docosatetraenoyl-CoA [endoplasmic reticulum] + NADP+ [endoplasmic reticulum] | several | - | ELOVL1 | -
RE3148R (arm) | (7Z,10Z,13Z,16Z)-docosatetraenoyl-CoA + malonyl-CoA => pmet_RE3148R | endoplasmic reticulum | - | ELOVL5 or ELOVL1 or ELOVL6 or ELOVL2 | -
RE3148R (No1) | 0.00010288 prot_Q9NYP7 [extracellular] + pmet_RE3148R [endoplasmic reticulum] => CO2 [endoplasmic reticulum] + CoA [endoplasmic reticulum] + H+ [endoplasmic reticulum] + 3-oxo-all-cis-6,9,12,15,18-tetracosapentaenoyl-CoA [endoplasmic reticulum] | several | - | ELOVL5 | -
RE3148R (No2) | 0.00010288 prot_Q9BW60 [extracellular] + pmet_RE3148R [endoplasmic reticulum] => CO2 [endoplasmic reticulum] + CoA [endoplasmic reticulum] + H+ [endoplasmic reticulum] + 3-oxo-all-cis-6,9,12,15,18-tetracosapentaenoyl-CoA [endoplasmic reticulum] | several | - | ELOVL1 | -
RE3148R (No3) | 0.00010288 prot_Q9H5J4 [extracellular] + pmet_RE3148R [endoplasmic reticulum] => CO2 [endoplasmic reticulum] + CoA [endoplasmic reticulum] + H+ [endoplasmic reticulum] + 3-oxo-all-cis-6,9,12,15,18-tetracosapentaenoyl-CoA [endoplasmic reticulum] | several | - | ELOVL6 | -
RE3148R (No4) | 0.00010288 prot_Q9NXB9 [extracellular] + pmet_RE3148R [endoplasmic reticulum] => CO2 [endoplasmic reticulum] + CoA [endoplasmic reticulum] + H+ [endoplasmic reticulum] + 3-oxo-all-cis-6,9,12,15,18-tetracosapentaenoyl-CoA [endoplasmic reticulum] | several | - | ELOVL2 | -
RE3147R (reversible) (No1) | (7Z,10Z,13Z,16Z)-docosatetraenoyl-CoA [endoplasmic reticulum] + NADP+ [endoplasmic reticulum] + 1.4172e-07 prot_Q9BW60 [extracellular] => (4Z,7Z,10Z,13Z,16Z,19Z)-docosahexaenoyl-CoA [endoplasmic reticulum] + 3 H+ [endoplasmic reticulum] + NADPH [endoplasmic reticulum] | several | - | ELOVL1 | -
Enoyl Coenzyme A Hydratase (arm) | 3alpha,7alpha,12alpha-trihydroxy-5beta-cholest-24-enoyl-CoA + H2O => pmet_RE3248M | mitochondria | - | HADHA or EHHADH or ECHS1 or HADHB | -
Enoyl Coenzyme A Hydratase (No1) | 2.3837e-06 prot_P40939 [extracellular] + pmet_RE3248M [mitochondria] => 24(R),25(R)-Varanoyl Coenzyme A [mitochondria] | several | - | HADHA | -
3-Hydroxyacyl Coenzyme A Dehydrogenase (arm) | NAD+ + 24(R),25(R)-Varanoyl Coenzyme A => pmet_RE3250M | mitochondria | - | HSD17B10 or EHHADH or HSD17B4 or HADH | -
3-Hydroxyacyl Coenzyme A Dehydrogenase (No1) | 1.5288e-07 prot_Q99714 [extracellular] + pmet_RE3250M [mitochondria] => H+ [mitochondria] + NADH [mitochondria] + 24-Oxo-25(R)-Trihydroxycoprostanoyl Coenzyme A [mitochondria] | several | - | HSD17B10 | -
3-Hydroxyacyl Coenzyme A Dehydrogenase (reversible) (arm) | H+ + NADH + 24-Oxo-25(R)-Trihydroxycoprostanoyl Coenzyme A => pmet_RE3250M_REV | mitochondria | - | HSD17B10 or EHHADH or HSD17B4 or HADH | -
3-Hydroxyacyl Coenzyme A Dehydrogenase (reversible) (No1) | 5.4466e-07 prot_Q99714 [extracellular] + pmet_RE3250M_REV [mitochondria] => NAD+ [mitochondria] + 24(R),25(R)-Varanoyl Coenzyme A [mitochondria] | several | - | HSD17B10 | -
Enoyl Coenzyme A Hydratase (reversible) (arm) | 24(R),25(R)-Varanoyl Coenzyme A => pmet_RE3248M_REV | mitochondria | - | HADHA or EHHADH or ECHS1 or HADHB | -
Enoyl Coenzyme A Hydratase (reversible) (No1) | 2.3837e-06 prot_P40939 [extracellular] + pmet_RE3248M_REV [mitochondria] => 3alpha,7alpha,12alpha-trihydroxy-5beta-cholest-24-enoyl-CoA [mitochondria] + H2O [mitochondria] | several | - | HADHA | -
Enoyl Coenzyme A Hydratase (reversible) (No2) | 1.5288e-07 prot_Q08426 [extracellular] + pmet_RE3248M_REV [mitochondria] => 3alpha,7alpha,12alpha-trihydroxy-5beta-cholest-24-enoyl-CoA [mitochondria] + H2O [mitochondria] | several | - | EHHADH | -
Enoyl Coenzyme A Hydratase (reversible) (No3) | 4.9017e-08 prot_P30084 [extracellular] + pmet_RE3248M_REV [mitochondria] => 3alpha,7alpha,12alpha-trihydroxy-5beta-cholest-24-enoyl-CoA [mitochondria] + H2O [mitochondria] | several | - | ECHS1 | -
Enoyl Coenzyme A Hydratase (reversible) (No4) | 1.8769e-05 prot_P55084 [extracellular] + pmet_RE3248M_REV [mitochondria] => 3alpha,7alpha,12alpha-trihydroxy-5beta-cholest-24-enoyl-CoA [mitochondria] + H2O [mitochondria] | several | - | HADHB | -
3-Hydroxyacyl Coenzyme A Dehydrogenase (reversible) (No2) | 5.4466e-07 prot_Q08426 [extracellular] + pmet_RE3250M_REV [mitochondria] => NAD+ [mitochondria] + 24(R),25(R)-Varanoyl Coenzyme A [mitochondria] | several | - | EHHADH | -
3-Hydroxyacyl Coenzyme A Dehydrogenase (reversible) (No3) | 1.4172e-06 prot_P51659 [extracellular] + pmet_RE3250M_REV [mitochondria] => NAD+ [mitochondria] + 24(R),25(R)-Varanoyl Coenzyme A [mitochondria] | several | - | HSD17B4 | -
3-Hydroxyacyl Coenzyme A Dehydrogenase (reversible) (No4) | 5.4466e-07 prot_Q16836 [extracellular] + pmet_RE3250M_REV [mitochondria] => NAD+ [mitochondria] + 24(R),25(R)-Varanoyl Coenzyme A [mitochondria] | several | - | HADH | -
3-Hydroxyacyl Coenzyme A Dehydrogenase (No2) | 1.5288e-07 prot_Q08426 [extracellular] + pmet_RE3250M [mitochondria] => H+ [mitochondria] + NADH [mitochondria] + 24-Oxo-25(R)-Trihydroxycoprostanoyl Coenzyme A [mitochondria] | several | - | EHHADH | -
3-Hydroxyacyl Coenzyme A Dehydrogenase (No3) | 1.4172e-06 prot_P51659 [extracellular] + pmet_RE3250M [mitochondria] => H+ [mitochondria] + NADH [mitochondria] + 24-Oxo-25(R)-Trihydroxycoprostanoyl Coenzyme A [mitochondria] | several | - | HSD17B4 | -
3-Hydroxyacyl Coenzyme A Dehydrogenase (No4) | 1.5288e-07 prot_Q16836 [extracellular] + pmet_RE3250M [mitochondria] => H+ [mitochondria] + NADH [mitochondria] + 24-Oxo-25(R)-Trihydroxycoprostanoyl Coenzyme A [mitochondria] | several | - | HADH | -
Enoyl Coenzyme A Hydratase (No2) | 1.5288e-07 prot_Q08426 [extracellular] + pmet_RE3248M [mitochondria] => 24(R),25(R)-Varanoyl Coenzyme A [mitochondria] | several | - | EHHADH | -
Enoyl Coenzyme A Hydratase (No3) | 4.9017e-08 prot_P30084 [extracellular] + pmet_RE3248M [mitochondria] => 24(R),25(R)-Varanoyl Coenzyme A [mitochondria] | several | - | ECHS1 | -
Enoyl Coenzyme A Hydratase (No4) | 1.8769e-05 prot_P55084 [extracellular] + pmet_RE3248M [mitochondria] => 24(R),25(R)-Varanoyl Coenzyme A [mitochondria] | several | - | HADHB | -
Enoyl Coenzyme A Hydratase (No1) | 3alpha,7alpha,12alpha-trihydroxy-5beta-cholest-24-enoyl-CoA [peroxisome] + H2O [peroxisome] + 1.5288e-07 prot_Q08426 [extracellular] => 24(R),25(R)-Varanoyl Coenzyme A [peroxisome] | several | - | EHHADH | -
3-Hydroxyacyl Coenzyme A Dehydrogenase (arm) | NAD+ + 24(R),25(R)-Varanoyl Coenzyme A => pmet_RE3250X | peroxisome | - | EHHADH or HSD17B4 | -
3-Hydroxyacyl Coenzyme A Dehydrogenase (No1) | 1.5288e-07 prot_Q08426 [extracellular] + pmet_RE3250X [peroxisome] => H+ [peroxisome] + NADH [peroxisome] + 24-Oxo-25(R)-Trihydroxycoprostanoyl Coenzyme A [peroxisome] | several | - | EHHADH | -
3-Hydroxyacyl Coenzyme A Dehydrogenase (reversible) (arm) | H+ + NADH + 24-Oxo-25(R)-Trihydroxycoprostanoyl Coenzyme A => pmet_RE3250X_REV | peroxisome | - | EHHADH or HSD17B4 | -
3-Hydroxyacyl Coenzyme A Dehydrogenase (reversible) (No1) | 5.4466e-07 prot_Q08426 [extracellular] + pmet_RE3250X_REV [peroxisome] => NAD+ [peroxisome] + 24(R),25(R)-Varanoyl Coenzyme A [peroxisome] | several | - | EHHADH | -
Enoyl Coenzyme A Hydratase (reversible) (No1) | 24(R),25(R)-Varanoyl Coenzyme A [peroxisome] + 1.5288e-07 prot_Q08426 [extracellular] => 3alpha,7alpha,12alpha-trihydroxy-5beta-cholest-24-enoyl-CoA [peroxisome] + H2O [peroxisome] | several | - | EHHADH | -
3-Hydroxyacyl Coenzyme A Dehydrogenase (reversible) (No2) | 1.4172e-06 prot_P51659 [extracellular] + pmet_RE3250X_REV [peroxisome] => NAD+ [peroxisome] + 24(R),25(R)-Varanoyl Coenzyme A [peroxisome] | several | - | HSD17B4 | -
3-Hydroxyacyl Coenzyme A Dehydrogenase (No2) | 1.4172e-06 prot_P51659 [extracellular] + pmet_RE3250X [peroxisome] => H+ [peroxisome] + NADH [peroxisome] + 24-Oxo-25(R)-Trihydroxycoprostanoyl Coenzyme A [peroxisome] | several | - | HSD17B4 | -
3-Hydroxyacyl Coenzyme A Dehydrogenase (No1) | H+ [cytosol] + NADPH [cytosol] + 2-trans-4-cis-decadienoyl-CoA [cytosol] + 1.5288e-07 prot_Q99714 [extracellular] => NADP+ [cytosol] + trans-3-decenoyl-CoA [cytosol] | several | - | HSD17B10 | -
3-Hydroxyacyl Coenzyme A Dehydrogenase (reversible) (No1) | NADP+ [cytosol] + trans-3-decenoyl-CoA [cytosol] + 0.00021368 prot_Q99714 [extracellular] => H+ [cytosol] + NADPH [cytosol] + 2-trans-4-cis-decadienoyl-CoA [cytosol] | several | - | HSD17B10 | -
Boundary reactions, cytosol, closed by default: Decenoyl Coenzyme A; Octenoyl Coenzyme A; (2E)-dodecenoyl-CoA; Decadienoyl Coenzyme A; Octadecenoyl Coenzyme A; Tetradecadienoyl Coenzyme A; Tetradecenoyl Coenzyme A.
Boundary reactions, extracellular, leaves the system: Cis,Cis-11,14-Eicosadienoic Acid.
Boundary reactions, extracellular, enters the system: Cis,Cis-11,14-Eicosadienoic Acid.